YL58 (AGStecher/OMM12-Resource): histamine degradation
Organism: Blautia producta
25 reactions and 3 genes.

reaction | equation | compartment | EC | gene rule | PMID
2,5-dioxopentanoate:NADP+ 5-oxidoreductase | H2O + NADP + 2,5-Dioxopentanoate <-> 2 H+ + 2-Oxoglutarate + NADPH | cytosol | 1.2.1.3, 1.1.1.70 | QQQ93628_1 or QQQ94016_1 | -
Acetaldehyde:NAD+ oxidoreductase | H2O + NAD + Acetaldehyde -> 2 H+ + NADH + Acetate | cytosol | 1.2.1.3, 1.1.1.70 | QQQ93628_1 or QQQ94016_1 | -
3-aminopropanal:NAD+ oxidoreductase | 2 H+ + NADH + beta-Alanine <-> H2O + NAD + 3-Aminopropanal | cytosol | 1.2.1.3, 1.1.1.70 | QQQ93628_1 or QQQ94016_1 | -
D-Glyceraldehyde:NAD+ oxidoreductase | H2O + NAD + D-Glyceraldehyde -> 2 H+ + NADH + Glycerate | cytosol | 1.2.1.3, 1.1.1.70 | QQQ93628_1 | -
4-Aminobutyraldehyde:NAD+ oxidoreductase | H2O + NADP + 4-Aminobutanal -> 2 H+ + NADPH + GABA | cytosol | 1.2.1.3, 1.1.1.70 | QQQ93628_1 | -
Tryptamine:oxygen oxidoreductase(deaminating)(flavin-containing) | H2O + O2 + Tryptamine -> H2O2 + NH3 + Indoleacetaldehyde | cytosol | 1.4.3.4, 1.4.3.9 | QQQ92255_1 | -
Indole-3-acetaldehyde:NAD+ oxidoreductase | H2O + NAD + Indoleacetaldehyde <-> 2 H+ + NADH + Indoleacetate | cytosol | 1.2.1.3, 1.1.1.70 | QQQ93628_1 | -
4-aminobutanal:NAD+ 1-oxidoreductase | H2O + NAD + 4-Aminobutanal -> 2 H+ + NADH + GABA | cytosol | 1.2.1.3, 1.1.1.70 | QQQ93628_1 or QQQ94016_1 | -
2-Propyn-1-al:NAD+ oxidoreductase | H2O + NAD + 2-Propyn-1-al <-> 2 H+ + NADH + Propynoate | cytosol | 1.2.1.3, 1.1.1.70 | QQQ93628_1 | -
D-Glucuronolactone:NAD+ oxidoreductase | 2 H2O + NAD + Glucurone -> 3 H+ + NADH + D-Glucarate | cytosol | 1.2.1.3, 1.1.1.70 | QQQ93628_1 | -
4-Trimethylammoniobutanal:NAD+ 1-oxidoreductase | H2O + NAD + 4-Trimethylammoniobutanal <-> 2 H+ + NADH + gamma-butyrobetaine | cytosol | 1.2.1.3, 1.1.1.70 | QQQ93628_1 or QQQ94016_1 | -
3,4-Dihydroxyphenylacetaldehyde:NAD+ oxidoreductase | H2O + NAD + Protocatechuatealdehyde <-> 2 H+ + NADH + Homoprotocatechuate | cytosol | 1.2.1.3, 1.1.1.70 | QQQ93628_1 | -
(S)-Methylmalonate semialdehyde:NAD+ oxidoreductase | H2O + NAD + 3-Oxo-2-methylpropanoate <-> 2 H+ + NADH + Methylmalonate | cytosol | 1.2.1.3, 1.1.1.70 | QQQ93628_1 | -
Imidazole acetaldehyde:NAD+ oxidoreductase | H2O + NAD + Imidazole acetaldehyde <-> 2 H+ + NADH + 4-Imidazoleacetate | cytosol | 1.2.1.3, 1.1.1.70 | QQQ93628_1 | -
3alpha,7alpha-Dihydroxy-5beta-cholestan-26-al:NAD+ oxidoreductase | H2O + NAD + 3alpha,7alpha-Dihydroxy-5beta-cholestan-26-al <-> 2 H+ + NADH + 3alpha,7alpha-Dihydroxy-5beta-cholestanate | cytosol | 1.2.1.3, 1.1.1.70 | QQQ93628_1 | -
3,4-Dihydroxymandelaldehyde:NAD+ oxidoreductase | H2O + NAD + 3,4-Dihydroxymandelaldehyde <-> 2 H+ + NADH + Dihydroxymandelic acid | cytosol | 1.2.1.3, 1.1.1.70 | QQQ93628_1 or QQQ94016_1 | -
3-Methoxy-4-hydroxyphenylglycolaldehyde:NAD+ oxidoreductase | H2O + NAD + 3-Methoxy-4-hydroxyphenylglycolaldehyde <-> 2 H+ + NADH + Vanillylmandelic acid | cytosol | 1.2.1.3, 1.1.1.70 | QQQ93628_1 or QQQ94016_1 | -
5-Hydroxyindoleacetaldehyde:NAD+ oxidoreductase | H2O + NAD + 5-Hydroxyindoleacetaldehyde <-> 2 H+ + NADH + 5-Hydroxyindoleacetate | cytosol | 1.2.1.3, 1.1.1.70 | QQQ93628_1 | -
N4-Acetylaminobutanal:NAD+ oxidoreductase | H2O + NAD + N4-Acetylaminobutanal <-> 2 H+ + NADH + 4-Acetamidobutanoate | cytosol | 1.2.1.3, 1.1.1.70 | QQQ93628_1 | -
Chloroacetaldehyde:NAD+ oxidoreductase | H2O + NAD + 2-Chloroethanal <-> 2 H+ + NADH + Chloroacetic acid | cytosol | 1.2.1.3, 1.1.1.70 | QQQ93628_1 | -
Aldehyde:NAD+ oxidoreductase | H2O + NAD + Perillaldehyde <-> 2 H+ + NADH + Perillic acid | cytosol | 1.2.1.3, 1.1.1.70 | QQQ93628_1 | -
1-octanal dehydrogenase (NAD+) | H2O + NAD + octanal <-> 2 H+ + NADH + octanoate | cytosol | 1.2.1.3, 1.1.1.70 | QQQ93628_1 | -
fatty aldehyde dehydrogenase | H2O + NAD + 1-Octanal <-> 2 H+ + NADH + octanoate | cytosol | 1.2.1.3, 1.1.1.70 | QQQ93628_1 | -
3-Butyn-1-al:NAD+ oxidoreductase | H2O + NAD + 3-Butyn-1-al <-> 2 H+ + NADH + 3-Butynoate | cytosol | 1.2.1.3, 1.1.1.70 | QQQ93628_1 | -
ALDEHYDE DEHYDROGENASE | H2O + NAD + 2-Oxopropanal -> 2 H+ + Pyruvate + NADH | cytosol | 1.2.1.3, 1.1.1.70 | QQQ93628_1 | -

Genes: QQQ93628_1, QQQ94016_1, QQQ92255_1